Pathway: Metabolic pathways - Bradyrhizobium diazoefficiens USDA 110 (part 5 of 10)
KEGG pathway bja01100
Organism: Bradyrhizobium diazoefficiens USDA 110 (Prokaryotes > Bacteria > Alphaproteobacteria > Bradyrhizobium)
Genes are placed on KEGG's reference pathway by orthology. The organism may not use every step.

Pimeloyl-ACP biosynthesis, BioC-BioH pathway, malonyl-ACP => pimeloyl-ACP (module M00572, partly present):
4. 3-Hydroxyglutaryl-[acp] methyl ester <=> Enoylglutaryl-[acp] methyl ester. 3-Hydroxyglutaryl-[acp] methyl ester <=> Enoylglutaryl-[acp] methyl ester + H2O (R10117, EC 4.2.1.59). Catalysed by 3-hydroxyacyl-[acyl-carrier-protein] dehydratase: bll3810, fabZ.
5. Enoylglutaryl-[acp] methyl ester <=> Glutaryl-[acp] methyl ester. Enoylglutaryl-[acp] methyl ester + NADPH + H+ <=> Glutaryl-[acp] methyl ester + NADP+ (R10118, EC 1.3.1.10). Catalysed by enoyl-[acyl-carrier protein] reductase I: fabI.
6. Glutaryl-[acp] methyl ester <=> 3-Ketopimeloyl-[acp] methyl ester. Glutaryl-[acp] methyl ester + Malonyl-[acyl-carrier protein] <=> 3-Ketopimeloyl-[acp] methyl ester + CO2 + Acyl-carrier protein (R10119, EC 2.3.1.179, 2.3.1.41). Catalysed by 3-oxoacyl-[acyl-carrier-protein] synthase I: fabB; 3-oxoacyl-[acyl-carrier-protein] synthase II: fabF, bll3808.
7. 3-Ketopimeloyl-[acp] methyl ester <=> 3-Hydroxypimeloyl-[acp] methyl ester. 3-Ketopimeloyl-[acp] methyl ester + NADPH + H+ <=> 3-Hydroxypimeloyl-[acp] methyl ester + NADP+ (R10120, EC 1.1.1.100). Catalysed by 3-oxoacyl-[acyl-carrier protein] reductase: bll1230, bdhA, fabG, bll4020, bll7782, bll7880, bll7886, blr1495, blr3451, blr5634, blr5975, blr6288, blr7888.
8. 3-Hydroxypimeloyl-[acp] methyl ester <=> Enoylpimeloyl-[acp] methyl ester. 3-Hydroxypimeloyl-[acp] methyl ester <=> Enoylpimeloyl-[acp] methyl ester + H2O (R10121, EC 4.2.1.59). Catalysed by 3-hydroxyacyl-[acyl-carrier-protein] dehydratase: bll3810, fabZ.
9. Enoylpimeloyl-[acp] methyl ester <=> Pimeloyl-[acyl-carrier protein] methyl ester. Enoylpimeloyl-[acp] methyl ester + NADPH + H+ <=> Pimeloyl-[acyl-carrier protein] methyl ester + NADP+ (R10122, EC 1.3.1.10). Catalysed by enoyl-[acyl-carrier protein] reductase I: fabI.
10. Pimeloyl-[acyl-carrier protein] methyl ester <=> Pimeloyl-[acyl-carrier protein]. Reaction R09725. No gene is listed for this step.

Ethylmalonyl pathway (module M00373, partly present):
1. Acetyl-CoA <=> Acetoacetyl-CoA. Reaction R00238 (atoB, bll2936, bll3949, bll5335, bll6176, bll7400, bll7819, blr1159, blr2427, phbA, blr3924, blr7806), as in step 28 of module M00087.
2. Acetoacetyl-CoA <=> (R)-3-Hydroxybutanoyl-CoA. (R)-3-Hydroxybutanoyl-CoA + NADP+ <=> Acetoacetyl-CoA + NADPH + H+ (R01977, EC 1.1.1.36). Catalysed by acetoacetyl-CoA reductase: phbB (bll0225), phbB (blr3725).
3. (R)-3-Hydroxybutanoyl-CoA <=> Crotonoyl-CoA. (R)-3-Hydroxybutanoyl-CoA <=> Crotonoyl-CoA + H2O (R03027, EC 4.2.1.55). Catalysed by 3-hydroxybutyryl-CoA dehydratase: blr3306.
4. Crotonoyl-CoA <=> (2S)-Ethylmalonyl-CoA. Reaction R09291. No gene is listed for this step.
5. (2S)-Ethylmalonyl-CoA <=> (2R)-Ethylmalonyl-CoA (R09979, EC 5.1.99.1). Catalysed by methylmalonyl-CoA/ethylmalonyl-CoA epimerase: bll4901.
6. (2R)-Ethylmalonyl-CoA <=> (2S)-Methylsuccinyl-CoA. Reaction R09292. No gene is listed for this step.
7. (2S)-Methylsuccinyl-CoA <=> 2-Methylfumaryl-CoA. Reaction R09293. No gene is listed for this step.
8. 2-Methylfumaryl-CoA <=> L-erythro-3-Methylmalyl-CoA. Reaction R05076. No gene is listed for this step.
9. L-erythro-3-Methylmalyl-CoA <=> Propanoyl-CoA + Glyoxylate. Reaction R00934. No gene is listed for this step.
10. Glyoxylate <=> L-Malyl-CoA. Reaction R00473. No gene is listed for this step.
11. L-Malyl-CoA <=> (S)-Malate. Reaction R10612. No gene is listed for this step.
12. From the product of step 9: Propanoyl-CoA <=> (S)-Methylmalonyl-CoA. Reaction R01859 (pccA, bll5356), as in step 1 of module M00741.
13. (S)-Methylmalonyl-CoA <=> (R)-Methylmalonyl-CoA. Reaction R02765 (bll4901), as in step 2 of module M00741.
14. (R)-Methylmalonyl-CoA <=> Succinyl-CoA. Reaction R00833 (mutA), as in step 3 of module M00741.

Phenylacetate degradation, phenylaxetate => acetyl-CoA/succinyl-CoA (module M00878, partly present):
1. Phenylacetic acid <=> Phenylacetyl-CoA. ATP + Phenylacetic acid + CoA <=> AMP + Diphosphate + Phenylacetyl-CoA (R02539, EC 6.2.1.30). Catalysed by phenylacetate-CoA ligase: paaK (blr2897).
2. Phenylacetyl-CoA <=> 2-(1,2-Epoxy-1,2-dihydrophenyl)acetyl-CoA. Phenylacetyl-CoA + Oxygen + NADPH + H+ <=> 2-(1,2-Epoxy-1,2-dihydrophenyl)acetyl-CoA + H2O + NADP+ (R09838, EC 1.14.13.149). Catalysed by ring-1,2-phenylacetyl-CoA epoxidase subunit PaaA: blr2891; ring-1,2-phenylacetyl-CoA epoxidase subunit PaaB: paaB (bsr2892); ring-1,2-phenylacetyl-CoA epoxidase subunit PaaC: paaC (blr2893); ring-1,2-phenylacetyl-CoA epoxidase subunit PaaD: paaD (blr2894); ring-1,2-phenylacetyl-CoA epoxidase subunit PaaE: paaE (blr2895).
3. 2-(1,2-Epoxy-1,2-dihydrophenyl)acetyl-CoA <=> 2-Oxepin-2(3H)-ylideneacetyl-CoA (R09837, EC 5.3.3.18). Catalysed by 2-(1,2-epoxy-1,2-dihydrophenyl)acetyl-CoA isomerase: bll0143, blr2230, blr2943.
4. 2-Oxepin-2(3H)-ylideneacetyl-CoA <=> 3-Oxo-5,6-dehydrosuberyl-CoA semialdehyde. Reaction R09836. No gene is listed for this step.
5. 3-Oxo-5,6-dehydrosuberyl-CoA semialdehyde <=> 3-Oxo-5,6-dehydrosuberyl-CoA. Reaction R09820. No gene is listed for this step.
6. 3-Oxo-5,6-dehydrosuberyl-CoA <=> 5-Carboxy-2-pentenoyl-CoA. 3-Oxo-5,6-dehydrosuberyl-CoA + CoA <=> 5-Carboxy-2-pentenoyl-CoA + Acetyl-CoA (R09839, EC 2.3.1.223). Catalysed by 2-(1,2-epoxy-1,2-dihydrophenyl)acetyl-CoA isomerase: bll0143, blr2230, blr2943.
7. 5-Carboxy-2-pentenoyl-CoA <=> (3S)-3-Hydroxyadipyl-CoA. 5-Carboxy-2-pentenoyl-CoA + H2O <=> (3S)-3-Hydroxyadipyl-CoA (R06942, EC 4.2.1.17). Catalysed by enoyl-CoA hydratase: fadB; 3-hydroxyacyl-CoA dehydrogenase / enoyl-CoA hydratase / 3-hydroxybutyryl-CoA epimerase: fadB, blr2428.
8. (3S)-3-Hydroxyadipyl-CoA <=> 3-Oxoadipyl-CoA. (3S)-3-Hydroxyadipyl-CoA + NAD+ <=> 3-Oxoadipyl-CoA + NADH + H+ (R06941, EC 1.1.1.157, 1.1.1.35). Catalysed by 3-hydroxybutyryl-CoA dehydrogenase: hbdA (bll6223), hbdA (blr1379), blr6087; 3-hydroxyacyl-CoA dehydrogenase / enoyl-CoA hydratase / 3-hydroxybutyryl-CoA epimerase: fadB, blr2428.
9. 3-Oxoadipyl-CoA <=> Succinyl-CoA. Succinyl-CoA + Acetyl-CoA <=> CoA + 3-Oxoadipyl-CoA (R00829, EC 2.3.1.16). Catalysed by acetyl-CoA acyltransferase: bll7400, bll7819, blr7806.

Ubiquinone biosynthesis, O2-independent, prokaryotes, chorismate (+ polyprenyl-PP) => ubiquinol (module M00989, partly present):
1. Chorismate <=> 4-Hydroxybenzoate. Reaction R01302. No gene is listed for this step.
2. 4-Hydroxybenzoate + all-trans-Polyprenyl diphosphate <=> 4-Hydroxy-3-polyprenylbenzoate. all-trans-Polyprenyl diphosphate + 4-Hydroxybenzoate <=> 4-Hydroxy-3-polyprenylbenzoate + Diphosphate (R05000, EC 2.5.1.39). Catalysed by 4-hydroxybenzoate polyprenyltransferase: ubiA (bll7521).
3. 4-Hydroxy-3-polyprenylbenzoate <=> 2-Polyprenylphenol. 2-Polyprenylphenol + CO2 <=> 4-Hydroxy-3-polyprenylbenzoate (R04985, EC 4.1.1.98). Catalysed by 4-hydroxy-3-polyprenylbenzoate decarboxylase: blr7629; flavin prenyltransferase: blr3530, blr7630.
4. 2-Polyprenylphenol <=> 2-Polyprenyl-6-hydroxyphenol. 2-Polyprenylphenol + Prephenate + Acceptor <=> 2-Polyprenyl-6-hydroxyphenol + Phenylpyruvate + CO2 + Reduced acceptor (R13439, EC 1.97.1.15). Catalysed by 2-(all-trans-polyprenyl)phenol 6-hydroxylase (prephenate) UbiU: bll7627; 2-(all-trans-polyprenyl)phenol 6-hydroxylase (prephenate) UbiV: bll7626.
5. 2-Polyprenyl-6-hydroxyphenol <=> 2-Polyprenyl-6-methoxyphenol. 2-Polyprenyl-6-hydroxyphenol + S-Adenosyl-L-methionine <=> 2-Polyprenyl-6-methoxyphenol + S-Adenosyl-L-homocysteine (R08769, EC 2.1.1.222). Catalysed by 2-polyprenyl-6-hydroxyphenyl methylase / 3-demethylubiquinone-9 3-methyltransferase: ubiG (bll0214).
6. 2-Polyprenyl-6-methoxyphenol <=> 2-Methoxy-6-all-trans-polyprenyl-1,4-benzoquinol. 2-Polyprenyl-6-methoxyphenol + Prephenate + Acceptor <=> 2-Methoxy-6-all-trans-polyprenyl-1,4-benzoquinol + Phenylpyruvate + CO2 + Reduced acceptor (R13440, EC 1.97.1.15). Catalysed by 2-(all-trans-polyprenyl)phenol 6-hydroxylase (prephenate) UbiU: bll7627; 2-(all-trans-polyprenyl)phenol 6-hydroxylase (prephenate) UbiV: bll7626.
7. 2-Methoxy-6-all-trans-polyprenyl-1,4-benzoquinol <=> 5-Methoxy-2-methyl-3-(all-trans-polyprenyl)benzene-1,4-diol. S-Adenosyl-L-methionine + 2-Methoxy-6-all-trans-polyprenyl-1,4-benzoquinol <=> S-Adenosyl-L-homocysteine + 5-Methoxy-2-methyl-3-(all-trans-polyprenyl)benzene-1,4-diol (R09737, EC 2.1.1.201). Catalysed by demethylmenaquinone methyltransferase / 2-methoxy-6-polyprenyl-1,4-benzoquinol methylase: ubiE (bll0761).
8. 5-Methoxy-2-methyl-3-(all-trans-polyprenyl)benzene-1,4-diol <=> 3-Demethylubiquinol. 5-Methoxy-2-methyl-3-(all-trans-polyprenyl)benzene-1,4-diol + Prephenate + Acceptor <=> 3-Demethylubiquinol + Phenylpyruvate + CO2 + Reduced acceptor (R13441, EC 1.97.1.15). Catalysed by 2-(all-trans-polyprenyl)phenol 6-hydroxylase (prephenate) UbiU: bll7627; 2-(all-trans-polyprenyl)phenol 6-hydroxylase (prephenate) UbiV: bll7626.
9. 3-Demethylubiquinol <=> Ubiquinol. S-Adenosyl-L-methionine + 3-Demethylubiquinol <=> S-Adenosyl-L-homocysteine + Ubiquinol (R12657, EC 2.1.1.64). Catalysed by 2-polyprenyl-6-hydroxyphenyl methylase / 3-demethylubiquinone-9 3-methyltransferase: ubiG.

De novo pyrimidine biosynthesis, glutamine (+ PRPP) => UMP (module M00051, partly present):
1. L-Glutamine <=> Carbamoyl phosphate. 2 ATP + L-Glutamine + HCO3- + H2O <=> 2 ADP + Orthophosphate + L-Glutamate + Carbamoyl phosphate (R00575, EC 6.3.5.5). Catalysed by carbamoyl-phosphate synthase large subunit: carB (blr7377); carbamoyl-phosphate synthase small subunit: carA (blr7371).
2. Carbamoyl phosphate <=> N-Carbamoyl-L-aspartate. Carbamoyl phosphate + L-Aspartate <=> Orthophosphate + N-Carbamoyl-L-aspartate (R01397, EC 2.1.3.2). Catalysed by aspartate carbamoyltransferase catalytic subunit: pyrB (blr5099).
3. N-Carbamoyl-L-aspartate <=> (S)-Dihydroorotate. (S)-Dihydroorotate + H2O <=> N-Carbamoyl-L-aspartate (R01993, EC 3.5.2.3). Catalysed by dihydroorotase: bll0125, pyrC (blr2555), blr3349, blr5100.
4. (S)-Dihydroorotate <=> Orotate. (S)-Dihydroorotate + Quinone <=> Orotate + Hydroquinone (R01868, EC 1.3.5.2). Catalysed by dihydroorotate dehydrogenase: pyrD (blr1140).
5. Orotate + 5-Phospho-alpha-D-ribose 1-diphosphate <=> Orotidine 5'-phosphate. Orotidine 5'-phosphate + Diphosphate <=> Orotate + 5-Phospho-alpha-D-ribose 1-diphosphate (R01870, EC 2.4.2.10). Catalysed by orotate phosphoribosyltransferase: pyrE (blr8134).
6. Orotidine 5'-phosphate <=> UMP. Orotidine 5'-phosphate <=> UMP + CO2 (R00965, EC 4.1.1.23). Catalysed by orotidine-5'-phosphate decarboxylase: pyrF (blr0683).

NAD biosynthesis, tryptophan => quinolinate => NAD (module M00912, partly present):
1. L-Tryptophan <=> L-Formylkynurenine. L-Tryptophan + Oxygen <=> L-Formylkynurenine (R00678, EC 1.13.11.11). Catalysed by tryptophan 2,3-dioxygenase: blr4158.
2. L-Formylkynurenine <=> L-Kynurenine. Reaction R01959. No gene is listed for this step.
3. L-Kynurenine <=> 3-Hydroxy-L-kynurenine. Reaction R01960. No gene is listed for this step.
4. 3-Hydroxy-L-kynurenine <=> 3-Hydroxyanthranilate. 3-Hydroxy-L-kynurenine + H2O <=> 3-Hydroxyanthranilate + L-Alanine (R02668, EC 3.7.1.3). Catalysed by kynureninase: blr4159.
5. 3-Hydroxyanthranilate <=> 2-Amino-3-carboxymuconate semialdehyde. Reaction R02665. No gene is listed for this step.
6. 2-Amino-3-carboxymuconate semialdehyde <=> Quinolinate. Quinolinate + H2O <=> 2-Amino-3-carboxymuconate semialdehyde (R04293). Non-enzymatic.
7. Quinolinate <=> Nicotinate D-ribonucleotide. Reaction R03348 (nadC), as in step 3 of module M00115.
8. Nicotinate D-ribonucleotide <=> Deamino-NAD+. Reaction R03005 (nadD), as in step 4 of module M00115.
9. Deamino-NAD+ <=> NAD+. Reaction R00189 (nadE), as in step 5 of module M00115. Alternatively: Reaction R00257 (nadE), as in step 5 of module M00115.

Thiamine biosynthesis, prokaryotes, AIR (+ DXP/glycine) => TMP/TPP (module M00895, partly present):
1. Sulfur-carrier protein <=> Adenylyl-[sulfur-carrier protein]. Reaction R07459. No gene is listed for this step.
2. Adenylyl-[sulfur-carrier protein] <=> Thiocarboxy-[sulfur-carrier protein]. Reaction R07461. No gene is listed for this step.
3. New starting compound: Glycine <=> Iminoglycine. Glycine + Oxygen <=> Iminoglycine + Hydrogen peroxide (R07463, EC 1.4.3.19). Catalysed by glycine oxidase: thiO (blr6655).
4. 1-Deoxy-D-xylulose 5-phosphate + Iminoglycine + Thiocarboxy-[sulfur-carrier protein] <=> 2-[(2R,5Z)-2-Carboxy-4-methylthiazol-5(2H)-ylidene]ethyl phosphate. 1-Deoxy-D-xylulose 5-phosphate + Iminoglycine + Thiocarboxy-[sulfur-carrier protein] <=> 2-[(2R,5Z)-2-Carboxy-4-methylthiazol-5(2H)-ylidene]ethyl phosphate + Sulfur-carrier protein + 2 H2O (R10247, EC 2.8.1.10). Catalysed by thiazole synthase: thiG (blr6657).
5. 2-[(2R,5Z)-2-Carboxy-4-methylthiazol-5(2H)-ylidene]ethyl phosphate <=> 2-(2-Carboxy-4-methylthiazol-5-yl)ethyl phosphate. Reaction R09977. No gene is listed for this step.
6. New starting compound: Aminoimidazole ribotide <=> 4-Amino-2-methyl-5-(phosphooxymethyl)pyrimidine. Aminoimidazole ribotide + S-Adenosyl-L-methionine <=> 4-Amino-2-methyl-5-(phosphooxymethyl)pyrimidine + 5'-Deoxyadenosine + L-Methionine + Formate + CO (R03472, EC 4.1.99.17). Catalysed by phosphomethylpyrimidine synthase: thiC (blr6659).
7. 4-Amino-2-methyl-5-(phosphooxymethyl)pyrimidine <=> 4-Amino-5-hydroxymethyl-2-methylpyrimidine diphosphate. ATP + 4-Amino-2-methyl-5-(phosphooxymethyl)pyrimidine <=> ADP + 4-Amino-5-hydroxymethyl-2-methylpyrimidine diphosphate (R04509, EC 2.7.4.7). Catalysed by hydroxymethylpyrimidine/phosphomethylpyrimidine kinase: thiD (bll5905).
8. 4-Amino-5-hydroxymethyl-2-methylpyrimidine diphosphate + 2-(2-Carboxy-4-methylthiazol-5-yl)ethyl phosphate <=> Thiamin monophosphate. 4-Amino-5-hydroxymethyl-2-methylpyrimidine diphosphate + 2-(2-Carboxy-4-methylthiazol-5-yl)ethyl phosphate <=> Thiamin monophosphate + Diphosphate + CO2 (R10712, EC 2.5.1.3). Catalysed by thiamine-phosphate pyrophosphorylase: bll1519, thiE (blr6658).
9. Thiamin monophosphate <=> Thiamin diphosphate. ATP + Thiamin monophosphate <=> ADP + Thiamin diphosphate (R00617, EC 2.7.4.16). Catalysed by thiamine-monophosphate kinase: bll5027.

Methylcitrate cycle (module M00982, partly present):
1. Oxaloacetate + Propanoyl-CoA <=> 2-Methylcitrate. Reaction R00931. No gene is listed for this step.
2. 2-Methylcitrate <=> 2-Methyl-trans-aconitate. Reaction R11263. No gene is listed for this step.
3. 2-Methyl-trans-aconitate <=> (Z)-But-2-ene-1,2,3-tricarboxylate. Reaction R11264. No gene is listed for this step.
4. (Z)-But-2-ene-1,2,3-tricarboxylate <=> (2S,3R)-3-Hydroxybutane-1,2,3-tricarboxylate. (2S,3R)-3-Hydroxybutane-1,2,3-tricarboxylate <=> (Z)-But-2-ene-1,2,3-tricarboxylate + H2O (R04425, EC 4.2.1.99). Catalysed by aconitate hydratase A / 2-methylisocitrate dehydratase: acnA.
5. (2S,3R)-3-Hydroxybutane-1,2,3-tricarboxylate <=> Succinate. (2S,3R)-3-Hydroxybutane-1,2,3-tricarboxylate <=> Pyruvate + Succinate (R00409, EC 4.1.3.30). Catalysed by isocitrate/methylisocitrate lyase: blr2455.
6. Succinate <=> Fumarate. Reaction R02164 (sdhA, sdhB, sdhC, sdhD), as in step 8 of module M00009.
7. Fumarate <=> (S)-Malate. Reaction R01082 (bll5796, fumC), as in step 9 of module M00009.
8. (S)-Malate <=> Oxaloacetate. Reaction R00342 (mdh), as in step 10 of module M00009. Alternatively: Reaction R00361 (mqo), as in step 10 of module M00009.

Tyrosine degradation, tyrosine => homogentisate (module M00044, partly present):
1. L-Tyrosine <=> 3-(4-Hydroxyphenyl)pyruvate. L-Tyrosine + 2-Oxoglutarate <=> 3-(4-Hydroxyphenyl)pyruvate + L-Glutamate (R00734, EC 2.6.1.1, 2.6.1.9). Catalysed by aspartate aminotransferase: aatA (bll7416), aatB (blr3619), aatA (blr3627); histidinol-phosphate aminotransferase: hisC.
2. 3-(4-Hydroxyphenyl)pyruvate <=> Homogentisate. 3-(4-Hydroxyphenyl)pyruvate + Oxygen <=> Homogentisate + CO2 (R02521, EC 1.13.11.27). Catalysed by 4-hydroxyphenylpyruvate dioxygenase: bll0339.
3. Homogentisate <=> 4-Maleylacetoacetate. Homogentisate + Oxygen <=> 4-Maleylacetoacetate (R02519, EC 1.13.11.5). Catalysed by homogentisate 1,2-dioxygenase: bll0343.
4. 4-Maleylacetoacetate <=> 4-Fumarylacetoacetate (R03181, EC 5.2.1.2). Catalysed by maleylacetoacetate isomerase: bll0109.
5. 4-Fumarylacetoacetate <=> Acetoacetate + Fumarate. Acetoacetate + Fumarate <=> 4-Fumarylacetoacetate + H2O (R01364, EC 3.7.1.2). Catalysed by fumarylacetoacetase: fah (bll0342).

Pyridoxal phosphate biosynthesis, erythrose-4P => pyridoxal-P (module M00124, partly present):
1. D-Erythrose 4-phosphate <=> 4-Phospho-D-erythronate. Reaction R01825. No gene is listed for this step.
2. 4-Phospho-D-erythronate <=> 2-Oxo-3-hydroxy-4-phosphobutanoate. Reaction R04210. No gene is listed for this step.
3. 2-Oxo-3-hydroxy-4-phosphobutanoate <=> O-Phospho-4-hydroxy-L-threonine. O-Phospho-4-hydroxy-L-threonine + 2-Oxoglutarate <=> 2-Oxo-3-hydroxy-4-phosphobutanoate + L-Glutamate (R05085, EC 2.6.1.52). Catalysed by phosphoserine aminotransferase: serC.
4. O-Phospho-4-hydroxy-L-threonine <=> 2-Amino-3-oxo-4-phosphonooxybutyrate. O-Phospho-4-hydroxy-L-threonine + NAD+ <=> 2-Amino-3-oxo-4-phosphonooxybutyrate + NADH + H+ (R05681, EC 1.1.1.262). Catalysed by 4-hydroxythreonine-4-phosphate dehydrogenase: pdxA (bll4103), pdxA (blr4374).
5. 2-Amino-3-oxo-4-phosphonooxybutyrate <=> 3-Amino-2-oxopropyl phosphate. 2-Amino-3-oxo-4-phosphonooxybutyrate <=> 3-Amino-2-oxopropyl phosphate + CO2 (R07406, EC 1.1.1.262). Catalysed by 4-hydroxythreonine-4-phosphate dehydrogenase: pdxA.
6. 3-Amino-2-oxopropyl phosphate <=> Pyridoxine phosphate. 3-Amino-2-oxopropyl phosphate + 1-Deoxy-D-xylulose 5-phosphate <=> Pyridoxine phosphate + Orthophosphate + 2 H2O (R05838, EC 2.6.99.2). Catalysed by pyridoxine 5-phosphate synthase: pdxJ (bll5064).
7. Pyridoxine phosphate <=> Pyridoxal phosphate. Pyridoxine phosphate + Oxygen <=> Hydrogen peroxide + Pyridoxal phosphate (R00278, EC 1.4.3.5). Catalysed by pyridoxamine 5'-phosphate oxidase: pdxH (bll2624).

Purine degradation, xanthine => urea (module M00546, partly present):
1. Xanthine <=> Urate. Reaction R02103 (blr2219, blr5211, blr2218, blr5210, blr2217, blr5209), as in step 7 of module M00958.
2. Urate <=> 5-Hydroxyisourate. Urate + NADH + H+ + Oxygen <=> 5-Hydroxyisourate + NAD+ + H2O (R09514, EC 1.14.13.113). Catalysed by FAD-dependent urate hydroxylase: blr0238, blr3336.
3. 5-Hydroxyisourate <=> 5-Hydroxy-2-oxo-4-ureido-2,5-dihydro-1H-imidazole-5-carboxylate. 5-Hydroxyisourate + H2O <=> 5-Hydroxy-2-oxo-4-ureido-2,5-dihydro-1H-imidazole-5-carboxylate (R06601, EC 3.5.2.17). Catalysed by 5-hydroxyisourate hydrolase: blr3283.
4. 5-Hydroxy-2-oxo-4-ureido-2,5-dihydro-1H-imidazole-5-carboxylate <=> (S)-Allantoin. 5-Hydroxy-2-oxo-4-ureido-2,5-dihydro-1H-imidazole-5-carboxylate <=> (S)-Allantoin + CO2 (R06604, EC 4.1.1.97). Catalysed by 2-oxo-4-hydroxy-4-carboxy-5-ureidoimidazoline decarboxylase: bll6163.
5. (S)-Allantoin <=> Allantoate. (S)-Allantoin + H2O <=> Allantoate (R02425, EC 3.5.2.5). Catalysed by allantoinase: bll6164.
6. Allantoate <=> Urea. Reaction R02422. No gene is listed for this step.

Pyrimidine degradation, uracil => beta-alanine, thymine => 3-aminoisobutanoate (module M00046, partly present):
1. Uracil <=> 5,6-Dihydrouracil. Reaction R00978 or R00977. No gene is listed for this step.
2. 5,6-Dihydrouracil <=> 3-Ureidopropionate. 5,6-Dihydrouracil + H2O <=> 3-Ureidopropionate (R02269, EC 3.5.2.2). Catalysed by dihydropyrimidinase: blr3295, blr3333, dht (blr7615).
3. 3-Ureidopropionate <=> beta-Alanine. 3-Ureidopropionate + H2O <=> beta-Alanine + CO2 + Ammonia (R00905, EC 3.5.1.6). Catalysed by beta-ureidopropionase / N-carbamoyl-L-amino-acid hydrolase: amaB (bll2919), blr6249.
4. New starting compound: Thymine <=> (R)-5,6-Dihydrothymine. Reaction R01415 or R11026. No gene is listed for this step.
5. (R)-5,6-Dihydrothymine <=> (R)-3-Ureidoisobutyrate. (R)-5,6-Dihydrothymine + H2O <=> (R)-3-Ureidoisobutyrate (R03055, EC 3.5.2.2). Catalysed by dihydropyrimidinase: blr3295, blr3333, dht.
6. (R)-3-Ureidoisobutyrate <=> (R)-3-Amino-2-methylpropanoate. (R)-3-Ureidoisobutyrate + H2O <=> (R)-3-Amino-2-methylpropanoate + CO2 + Ammonia (R04666, EC 3.5.1.6). Catalysed by beta-ureidopropionase / N-carbamoyl-L-amino-acid hydrolase: amaB, blr6249.

Glucuronate degradation, glucuronate => pyruvate + glyceraldehyde-3P (module M00061, partly present):
1. D-Glucuronate <=> D-Fructuronate. Reaction R01482. No gene is listed for this step.
2. D-Fructuronate <=> D-Mannonate. D-Mannonate + NAD+ <=> D-Fructuronate + NADH + H+ (R02454, EC 1.1.1.57). Catalysed by fructuronate reductase: uxuB (blr6836).
3. D-Mannonate <=> 2-Dehydro-3-deoxy-D-gluconate. D-Mannonate <=> 2-Dehydro-3-deoxy-D-gluconate + H2O (R05606, EC 4.2.1.8). Catalysed by mannonate dehydratase: uxuA (bll6830).
4. 2-Dehydro-3-deoxy-D-gluconate <=> 2-Dehydro-3-deoxy-6-phospho-D-gluconate. ATP + 2-Dehydro-3-deoxy-D-gluconate <=> ADP + 2-Dehydro-3-deoxy-6-phospho-D-gluconate (R01541, EC 2.7.1.45). Catalysed by 2-dehydro-3-deoxygluconokinase: kdgK (blr3922).
5. 2-Dehydro-3-deoxy-6-phospho-D-gluconate <=> Pyruvate + D-Glyceraldehyde 3-phosphate. 2-Dehydro-3-deoxy-6-phospho-D-gluconate <=> D-Glyceraldehyde 3-phosphate + Pyruvate (R05605, EC 4.1.2.14). Catalysed by 2-dehydro-3-deoxyphosphogluconate aldolase / (4S)-4-hydroxy-2-oxoglutarate aldolase: kdgA (blr3923).

ADP-LDmanHep biosynthesis, sedoheptulose-7P => ADP-LDmanHep (module M00064, partly present):
1. Sedoheptulose 7-phosphate <=> D-glycero-beta-D-manno-Heptose 7-phosphate (R05645, EC 5.3.1.28). Catalysed by D-sedoheptulose 7-phosphate isomerase: bll5420.
2. D-glycero-beta-D-manno-Heptose 7-phosphate <=> D-glycero-beta-D-manno-Heptose 1,7-bisphosphate. ATP + D-glycero-beta-D-manno-Heptose 7-phosphate <=> ADP + D-glycero-beta-D-manno-Heptose 1,7-bisphosphate (R05646, EC 2.7.1.167). Catalysed by D-beta-D-heptose 7-phosphate kinase / D-beta-D-heptose 1-phosphate adenosyltransferase: rfaE (bll5927).
3. D-glycero-beta-D-manno-Heptose 1,7-bisphosphate <=> D-glycero-beta-D-manno-Heptose 1-phosphate. Reaction R05647. No gene is listed for this step.
4. D-glycero-beta-D-manno-Heptose 1-phosphate <=> ADP-D-glycero-beta-D-manno-heptose. ATP + D-glycero-beta-D-manno-Heptose 1-phosphate <=> Diphosphate + ADP-D-glycero-beta-D-manno-heptose (R05644, EC 2.7.7.70). Catalysed by D-beta-D-heptose 7-phosphate kinase / D-beta-D-heptose 1-phosphate adenosyltransferase: rfaE.
5. ADP-D-glycero-beta-D-manno-heptose <=> ADP-L-glycero-beta-D-manno-heptose (R05176, EC 5.1.3.20). Catalysed by ADP-L-glycero-D-manno-heptose 6-epimerase: rfaD (bll5928).

Histidine degradation, histidine => N-formiminoglutamate => glutamate (module M00045, partly present):
1. L-Histidine <=> Urocanate. L-Histidine <=> Urocanate + Ammonia (R01168, EC 4.3.1.3). Catalysed by histidine ammonia-lyase: hutH (bll6242).
2. Urocanate <=> 4-Imidazolone-5-propanoate. 4-Imidazolone-5-propanoate <=> Urocanate + H2O (R02914, EC 4.2.1.49). Catalysed by urocanate hydratase: hutU (bll6241).
3. 4-Imidazolone-5-propanoate <=> N-Formimino-L-glutamate. 4-Imidazolone-5-propanoate + H2O <=> N-Formimino-L-glutamate (R02288, EC 3.5.2.7). Catalysed by imidazolonepropionase: hutI (bll6243).
4. N-Formimino-L-glutamate <=> N-Formyl-L-glutamate. N-Formimino-L-glutamate + H2O <=> N-Formyl-L-glutamate + Ammonia (R02286, EC 3.5.3.13). Catalysed by formimidoylglutamate deiminase: blr6244.
5. N-Formyl-L-glutamate <=> L-Glutamate. Reaction R00525. No gene is listed for this step.

Ketone body biosynthesis, acetyl-CoA => acetoacetate/3-hydroxybutyrate/acetone (module M00088, partly present):
1. Acetyl-CoA <=> Acetoacetyl-CoA. Reaction R00238 (atoB, bll2936, bll3949, bll5335, bll6176, bll7400, bll7819, blr1159, blr2427, phbA, blr3924, blr7806), as in step 28 of module M00087.
2. Acetoacetyl-CoA + Acetyl-CoA <=> (S)-3-Hydroxy-3-methylglutaryl-CoA. Reaction R01978. No gene is listed for this step.
3. (S)-3-Hydroxy-3-methylglutaryl-CoA <=> Acetoacetate + Acetyl-CoA. Reaction R01360 (bll6364, blr0698, hmgL), as in step 8 of module M00036.
4. Acetoacetate <=> (R)-3-Hydroxybutanoate. (R)-3-Hydroxybutanoate + NAD+ <=> Acetoacetate + NADH + H+ (R01361, EC 1.1.1.30). Catalysed by 3-hydroxybutyrate dehydrogenase: bdhA (blr1488), bdhA (blr7029).
5. From the product of step 3: Acetoacetate <=> Acetone. Acetoacetate <=> Acetone + CO2 (R01366, EC 4.1.1.4). Catalysed by acetoacetate decarboxylase: bll7763, blr3945, blr7028.

Proline metabolism (module M00972, partly present):
1. L-Ornithine <=> L-Glutamate 5-semialdehyde. L-Ornithine + 2-Oxoglutarate <=> L-Glutamate 5-semialdehyde + L-Glutamate (R00667, EC 2.6.1.13). Catalysed by ornithine--oxo-acid transaminase: rocD (bll2855), blr3010.
2. L-Glutamate 5-semialdehyde <=> (S)-1-Pyrroline-5-carboxylate. L-Glutamate 5-semialdehyde <=> (S)-1-Pyrroline-5-carboxylate + H2O (R03314). Non-enzymatic.
3. (S)-1-Pyrroline-5-carboxylate <=> L-Proline. L-Proline + NAD+ <=> (S)-1-Pyrroline-5-carboxylate + NADH + H+ (R01248, EC 1.5.1.2). Catalysed by pyrroline-5-carboxylate reductase: proC. Alternatively: Reaction R01251 (proC), as in step 4 of module M00015.
4. L-Proline <=> (S)-1-Pyrroline-5-carboxylate. Reaction R01253 (putA), as in step 1 of module M00970.

GABA (gamma-Aminobutyrate) shunt (module M00027, partly present):
1. L-Glutamate <=> 4-Aminobutanoate. Reaction R00261. No gene is listed for this step.
2. 4-Aminobutanoate <=> Succinate semialdehyde. 4-Aminobutanoate + Pyruvate <=> Succinate semialdehyde + L-Alanine (R10178, EC 2.6.1.96). Catalysed by 4-aminobutyrate---pyruvate transaminase: blr4134.
3. Succinate semialdehyde <=> Succinate. Succinate semialdehyde + NAD+ + H2O <=> Succinate + NADH + H+ (R00713, EC 1.2.1.16). Catalysed by succinate-semialdehyde dehydrogenase / glutarate-semialdehyde dehydrogenase: bll3998, blr0807. Alternatively: Succinate semialdehyde + NADP+ + H2O <=> Succinate + NADPH + H+ (R00714, EC 1.2.1.16, 1.2.1.79). Catalysed by succinate-semialdehyde dehydrogenase / glutarate-semialdehyde dehydrogenase: bll3998, blr0807.

CMP-KDO biosynthesis, ribulose-5P => CMP-KDO (module M00063, partly present):
1. D-Ribulose 5-phosphate <=> D-Arabinose 5-phosphate. D-Arabinose 5-phosphate <=> D-Ribulose 5-phosphate (R01530, EC 5.3.1.13). Catalysed by arabinose-5-phosphate isomerase: blr7746.
2. D-Arabinose 5-phosphate <=> 3-Deoxy-D-manno-octulosonate 8-phosphate. 3-Deoxy-D-manno-octulosonate 8-phosphate + Orthophosphate <=> Phosphoenolpyruvate + D-Arabinose 5-phosphate + H2O (R03254, EC 2.5.1.55). Catalysed by 2-dehydro-3-deoxyphosphooctonate aldolase (KDO 8-P synthase): kdsA (bll4800).
3. 3-Deoxy-D-manno-octulosonate 8-phosphate <=> 3-Deoxy-D-manno-octulosonate. Reaction R03350. No gene is listed for this step.
4. 3-Deoxy-D-manno-octulosonate <=> CMP-3-deoxy-D-manno-octulosonate. CTP + 3-Deoxy-D-manno-octulosonate <=> Diphosphate + CMP-3-deoxy-D-manno-octulosonate (R03351, EC 2.7.7.38). Catalysed by 3-deoxy-manno-octulosonate cytidylyltransferase (CMP-KDO synthetase): kdsB (bll1422).

C1-unit interconversion, prokaryotes (module M00140, partly present):
1. Tetrahydrofolate <=> 5,10-Methylenetetrahydrofolate. Reaction R00945 (glyA), as in step 6 of module M00532.
2. 5,10-Methylenetetrahydrofolate <=> 5,10-Methenyltetrahydrofolate. 5,10-Methylenetetrahydrofolate + NADP+ <=> 5,10-Methenyltetrahydrofolate + NADPH (R01220, EC 1.5.1.5). Catalysed by methylenetetrahydrofolate dehydrogenase (NADP+) / methenyltetrahydrofolate cyclohydrolase: folD (bll0549).
3. 5,10-Methenyltetrahydrofolate <=> 10-Formyltetrahydrofolate. 5,10-Methenyltetrahydrofolate + H2O <=> 10-Formyltetrahydrofolate + H+ (R01655, EC 3.5.4.9). Catalysed by methylenetetrahydrofolate dehydrogenase (NADP+) / methenyltetrahydrofolate cyclohydrolase: folD.
4. 10-Formyltetrahydrofolate <=> Tetrahydrofolate. Reaction R00943. No gene is listed for this step.

C4-dicarboxylic acid cycle, phosphoenolpyruvate carboxykinase type (module M00170, partly present):
1. Phosphoenolpyruvate <=> Oxaloacetate. Reaction R00345 (ppc), as in step 3 of module M00173.
2. Oxaloacetate <=> L-Aspartate. L-Aspartate + 2-Oxoglutarate <=> Oxaloacetate + L-Glutamate (R00355, EC 2.6.1.1). Catalysed by aspartate aminotransferase: aatA, aatB.
3. L-Aspartate <=> Oxaloacetate. Reaction R00355 (aatA, aatB), as in step 2 of module M00170.
4. Oxaloacetate <=> Phosphoenolpyruvate. ATP + Oxaloacetate <=> ADP + Phosphoenolpyruvate + CO2 (R00341, EC 4.1.1.49). Catalysed by phosphoenolpyruvate carboxykinase (ATP): pckA (bll8141).

Isoleucine biosynthesis, pyruvate => 2-oxobutanoate (module M00535, partly present):
1. Pyruvate <=> (R)-2-Methylmalate. Reaction R07399. No gene is listed for this step.
2. (R)-2-Methylmalate <=> 2-Methylmaleate. (R)-2-Methylmalate <=> 2-Methylmaleate + H2O (R03896, EC 4.2.1.35). Catalysed by 3-isopropylmalate/(R)-2-methylmalate dehydratase large subunit: leuC; 3-isopropylmalate/(R)-2-methylmalate dehydratase small subunit: leuD.
3. 2-Methylmaleate <=> D-erythro-3-Methylmalate. 2-Methylmaleate + H2O <=> D-erythro-3-Methylmalate (R03898, EC 4.2.1.35). Catalysed by 3-isopropylmalate/(R)-2-methylmalate dehydratase large subunit: leuC; 3-isopropylmalate/(R)-2-methylmalate dehydratase small subunit: leuD.
4. D-erythro-3-Methylmalate <=> 2-Oxobutanoate. 2-Oxobutanoate + CO2 + NADH + H+ <=> D-erythro-3-Methylmalate + NAD+ (R00994, EC 1.1.1.85). Catalysed by 3-isopropylmalate dehydrogenase: leuB, blr2741, blr2781.

Nicotinate degradation, nicotinate => fumarate (module M00622, partly present):
1. Nicotinate <=> 6-Hydroxynicotinate. Nicotinate + H2O + 2 Ferricytochrome <=> 6-Hydroxynicotinate + 2 Ferrocytochrome + 2 H+ (R09473, EC 1.17.2.1). Catalysed by nicotinate dehydrogenase subunit A: bll3821, blr6046; nicotinate dehydrogenase subunit B: bll3820.
2. 6-Hydroxynicotinate <=> 2,5-Dihydroxypyridine. Reaction R08764. No gene is listed for this step.
3. 2,5-Dihydroxypyridine <=> N-Formylmaleamic acid. 2,5-Dihydroxypyridine + Oxygen <=> N-Formylmaleamic acid (R09125, EC 1.13.11.9). Catalysed by 2,5-dihydroxypyridine 5,6-dioxygenase: bll6088.
4. N-Formylmaleamic acid <=> Maleamate. Reaction R09126. No gene is listed for this step.
5. Maleamate <=> Maleic acid. Reaction R03540. No gene is listed for this step.
6. Maleic acid <=> Fumarate (R01087, EC 5.2.1.1). Catalysed by maleate isomerase: blr3294.
